# Cardiolipin Biosynthesis CL(i-12:0/a-15:0/i-22:0/a-13:0)[rac] (SMP0416544)

Organism: Mus musculus
Category: Metabolite Pathway / Metabolic

## Reactions among these elements
1. Dihydroxyacetone phosphate + NADH => Glycerol 3-phosphate + NAD; catalysed by Glycerol-3-phosphate dehydrogenase [NAD(+)], cytoplasmic (Gpd1)
2. Isododecanoyl-CoA + Glycerol 3-phosphate => Coenzyme A + LysoPA(i-12:0/0:0); catalysed by Glycerol-3-phosphate acyltransferase
3. LysoPA(i-12:0/0:0) + Anteisopentadecanoyl-CoA => PA(i-12:0/a-15:0) + Coenzyme A; catalysed by 1-Acyl-sn-glycerol-3-phosphate acyltransferase epsilon
4. Cytidine triphosphate + PA(i-12:0/a-15:0) => Pyrophosphate + CDP-DG(i-12:0/a-15:0); catalysed by Phosphatidate cytidylyltransferase 2
5. CDP-DG(i-12:0/a-15:0) + Glycerol 3-phosphate => PGP(i-12:0/a-15:0) + Cytidine monophosphate; catalysed by CDP-diacylglycerol--glycerol-3-phosphate 3-phosphatidyltransferase, mitochondrial

## Proteins
Glycerol-3-phosphate dehydrogenase [NAD(+)], cytoplasmic (Gpd1, P13707); Glycerol-3-phosphate dehydrogenase [NAD(+)], cytoplasmic (Gpd1, Q5DTS5); 1-Acyl-sn-glycerol-3-phosphate acyltransferase epsilon (Agpat5, Q9D1E8); 1-acyl-sn-glycerol-3-phosphate acyltransferase epsilon (Agpat5, Q8CGN6); Phosphatidate cytidylyltransferase 2 (Cds2, Q99L43); Phosphatidate cytidylyltransferase 2 (Cds2, Q6NSU1); CDP-diacylglycerol--glycerol-3-phosphate 3-phosphatidyltransferase, mitochondrial (Pgs1, Q8BHF7); CDP-diacylglycerol--glycerol-3-phosphate 3-phosphatidyltransferase, mitochondrial (Pgs1, Q8R4R7); Phosphatidylglycerophosphatase and protein-tyrosine phosphatase 1 (Ptpmt1, Q66GT5); Phosphatidylglycerophosphatase and protein-tyrosine phosphatase 1 (Ptpmt1, Q9D622); Glycerol-3-phosphate acyltransferase; Cardiolipin synthase

## Genes in the diagram
Gpam, Crls1

## Metabolites
Anteisopentadecanoyl-CoA; CDP-DG(i-12:0/a-15:0); CDP-DG(i-22:0/a-13:0); Coenzyme A; Cytidine monophosphate; Cytidine triphosphate; Dihydroxyacetone phosphate; Glycerol 3-phosphate; Hydrogen Ion; Isododecanoyl-CoA; LysoPA(i-12:0/0:0); NAD; NADH; PA(i-12:0/a-15:0); PG(16:0/16:0); PGP(i-12:0/a-15:0); Phosphate; Pyrophosphate; Water

## Description
Cardiolipin (CL) is an important component of the inner mitochondrial membrane where it constitutes about 20% of the total lipid composition. It is essential for the optimal function of numerous enzymes that are involved in mitochondrial energy metabolism (Wikipedia). Cardiolipin biosynthesis occurs mainly in the mitochondria, but there also exists an alternative synthesis route for CDP-diacylglycerol that takes place in the endoplasmic reticulum. This second route may supplement this pathway. All membrane-localized enzymes are coloured dark green in the image. First, dihydroxyacetone phosphate (or glycerone phosphate) from glycolysis is used by the cytosolic enzyme glycerol-3-phosphate dehydrogenase [NAD(+)] to synthesize sn-glycerol 3-phosphate. Second, the mitochondrial outer membrane enzyme glycerol-3-phosphate acyltransferase esterifies an acyl-group to the sn-1 position of sn-glycerol 3-phosphate to form 1-acyl-sn-glycerol 3-phosphate (lysophosphatidic acid or LPA). Third, the enzyme 1-acyl-sn-glycerol-3-phosphate acyltransferase converts LPA into phosphatidic acid (PA or 1,2-diacyl-sn-glycerol 3-phosphate) by esterifying an acyl-group to the sn-2 position of the glycerol backbone. PA is then transferred to the inner mitochondrial membrane to continue cardiolipin synthesis. Fourth, magnesium-dependent phosphatidate cytidylyltransferase catalyzes the conversion of PA into CDP-diacylglycerol. Fifth, CDP-diacylglycerol--glycerol-3-phosphate 3-phosphatidyltransferase synthesizes phosphatidylglycerophosphate (PGP). Sixth, phosphatidylglycerophosphatase and protein-tyrosine phosphatase dephosphorylates PGP to form phosphatidylglycerol (PG). Last, cardiolipin synthase catalyzes the synthesis of cardiolipin by transferring a phosphatidyl group from a second CDP-diacylglycerol to PG. It requires a divalent metal cation cofactor.

## References
PMID 3027100, PMID 3755721, PMID 3015943, PMID 1721057, PMID 16682971, PMID 16141072